AGORA2 Escherichia coli E2348 69: Thiamine metabolism
Organism: Escherichia coli E2348 69
15 reactions and 22 genes.

- 5-amino-1-(5-phospho-D-ribosyl)imidazole + H2O -> 4-Amino-5-hydroxymethyl-2-methylpyrimidine + glycolaldehyde + 0.5 O2 + phosphate in the cytosol. 4-amino-5-hydroxymethyl-2-methylpyrimidine synthetase, encoded by L890_RS16910.
- 4-Amino-5-hydroxymethyl-2-methylpyrimidine + ATP -> 4-Amino-2-methyl-5-phosphomethylpyrimidine + ADP + H+ in the cytosol. hydroxymethylpyrimidine kinase (ATP) (EC 2.7.1.49), encoded by L890_RS09575.
- 4-Amino-2-methyl-5-phosphomethylpyrimidine + ATP -> 2-Methyl-4-amino-5-hydroxymethylpyrimidine diphosphate + ADP in the cytosol. phosphomethylpyrimidine kinase (EC 2.7.4.7), encoded by 216593.1.2654_18.peg.
- 2-Methyl-4-amino-5-hydroxymethylpyrimidine diphosphate + 4-Methyl-5-(2-phosphoethyl)-thiazole + H+ -> Diphosphate + Thiamin monophosphate in the cytosol. thiamine-phosphate diphosphorylase (EC 2.5.1.3), encoded by L890_RS16905.
- H2O + Thiamin monophosphate -> phosphate + Thiamin in the cytosol. Thiamin Phosphatase (EC 3.1.3.1, 3.1.3.100, 3.1.3.2), encoded by WP_001298457.1.
- ATP + Thiamin -> ADP + H+ + Thiamin monophosphate in the cytosol. thiamine kinase (EC 2.7.1.89), encoded by WP_001116587.1 or L890_RS02795.
- ATP + Thiamin monophosphate -> ADP + Thiamine diphosphate in the cytosol. thiamine-phosphate kinase (EC 2.7.4.16), encoded by WP_000742095.1 or L890_RS11210.
- 2-Methyl-4-amino-5-hydroxymethylpyrimidine diphosphate + 4-Methyl-5-[2-(phosphonooxy)ethyl]-1,3-thiazole-2-carboxylate + 2 H+ <-> CO2 + Diphosphate + Thiamin monophosphate in the cytosol. Thiamine-phosphate diphosphorylase, encoded by 216593.1.4045_5.peg.
- H2O + Thiamin -> 4-Amino-5-hydroxymethyl-2-methylpyrimidine + 4-Methyl-5-(2-hydroxyethyl)-thiazole + H+ in the cytosol. thiaminase (EC 3.5.99.2), encoded by WP_001237072.1 or L890_RS23945.
- 4-Methyl-5-(2-hydroxyethyl)-thiazole + ATP -> 4-Methyl-5-(2-phosphoethyl)-thiazole + ADP + H+ in the cytosol. hydroxyethylthiazole kinase (EC 2.7.1.50), encoded by L890_RS09570 or WP_001195612.1.
- 5-amino-1-(5-phospho-D-ribosyl)imidazole + H2O + NAD+ -> 4-Amino-2-methyl-5-phosphomethylpyrimidine + 2 Formate + 3 H+ + NADH in the cytosol. 4-amino-2-methyl-5-phosphomethylpyrimidine synthetase, no gene assigned.
- 5-amino-1-(5-phospho-D-ribosyl)imidazole + S-Adenosyl-L-methionine -> 4-Amino-2-methyl-5-phosphomethylpyrimidine + carbon monoxide + 5-Deoxyadenosine + Formate + 2 H+ + L-methionine in the cytosol. 4-amino-2-methyl-5-phosphomethylpyrimidine synthetase, encoded by 216593.1.4044_16.peg.
- Adenylyl-[ThiS protein] + S-sulfanylcysteine-[IscS protein] + NADPH <-> AMP + HS-[IscS protein] + NADP+ + Thiocarboxy-[ThiS protein] in the cytosol. tRNA uracil 4-sulfurtransferase, encoded by 216593.1.3179_20.peg.
- 1-deoxy-D-xylulose 5-phosphate + Iminoglycine + Thiocarboxy-[ThiS protein] <-> 2-[(2R,5Z)-2-Carboxy-4-methylthiazol-5(2H)-ylidene]ethyl phosphate + 2 H2O + H+ + [ThiS protein] in the cytosol. Thiazole synthase, encoded by 216593.1.4048.peg.
- ATP + L-cysteine + 1-deoxy-D-xylulose 5-phosphate + L-tyrosine -> 4-Hydroxy-benzyl alcohol + 4-Methyl-5-(2-phosphoethyl)-thiazole + L-alanine + AMP + CO2 + H2O + H+ + Diphosphate in the cytosol. thiazole phosphate synthesis, encoded by unknown gene and WP_000144571.1 and L890_RS16900 and unknown gene and (L890_RS16895 or WP_001166248.1) and L890_RS16890.